Nucleotide salvage pathway in Alistipes indistinctus ERR2221377
Subsystem of AGORA2 Alistipes indistinctus ERR2221377, a genome-scale metabolic model of Alistipes indistinctus ERR2221377, version 2.01. It holds 3 reactions and 2 genes.

1. Guanine Phosphoribosyltransferase, EC 2.4.2.22, 2.4.2.7, 2.4.2.8
   Guanine + 5-Phospho-alpha-D-ribose 1-diphosphate -> GMP + Diphosphate  (cytosol)
   Genes: ERR2221377.contigs.RAST.CDS.2080
   Rhea 25427; KEGG R01229; MetaNetX MNXR100409

2. Hypoxanthine Phosphoribosyltransferase (Hypoxanthine), EC 2.4.2.8
   Hypoxanthine + 5-Phospho-alpha-D-ribose 1-diphosphate -> IMP + Diphosphate  (cytosol)
   Genes: ERR2221377.contigs.RAST.CDS.2080
   Rhea 17976; KEGG R01132; MetaNetX MNXR100752

3. uracil phosphoribosyltransferase, EC 2.4.2.9
   5-Phospho-alpha-D-ribose 1-diphosphate + uracil -> Diphosphate + UMP  (cytosol)
   Genes: unknown gene and ERR2221377.contigs.RAST.CDS.1487
   KEGG R00966; MetaNetX MNXR105142